AGORA 1.03 Clostridium nexile DSM 1787: Vitamin B2 metabolism
Organism: Clostridium nexile DSM 1787
3 reactions and 6 genes.

1. GTP diphosphokinase (GTPDPK), EC 2.7.6.5
   ATP + GTP -> AMP + Guanosine 3-diphosphate 5-triphosphate + H+  (cytosol)
   Genes: 500632.7.peg.1271 or 500632.7.peg.2666 or 500632.7.peg.3263 or 500632.7.peg.3296 or 500632.7.peg.525

2. Riboflavin Kinase (RBFK), EC 2.7.1.26
   ATP + Riboflavin -> ADP + FMN + H+  (cytosol)
   Genes: 500632.7.peg.1545

3. FMN Adenylyltransferase (FMNAT), EC 2.7.7.2
   ATP + FMN + H+ -> FAD + Diphosphate  (cytosol)
   Genes: 500632.7.peg.1545

Genes: 500632.7.peg.1545, 500632.7.peg.1271, 500632.7.peg.2666, 500632.7.peg.3263, 500632.7.peg.3296, 500632.7.peg.525